Valine, leucine, and isoleucine metabolism in an organism or community that the file does not name
Subsystem of lane121s003976_shovill (franciscozorrilla/soil_auxo), a genome-scale metabolic model of an organism or community that the file does not name. It holds 18 reactions and 14 genes.
The model file names no subsystems; reactions are grouped by the subsystem or pathway that their identifiers have in BiGG, VMH, KEGG or MetaCyc, so a group may be only a fragment of its pathway.

1. Acetolactate synthase (ACLS), EC 2.2.1.6
   H+ + 2 Pyruvate → (S)-2-Acetolactate + CO2  (cytosol)
   Genes: contig00001_380 or contig00004_19 or contig00004_20 or contig00013_5 or (contig00004_19 and contig00004_20)

2. Ketol-acid reductoisomerase (2,3-dihydroxy-3-methylbutanoate) (KARA1), EC 1.1.1.383, 1.1.1.86
   (R)-2,3-Dihydroxy-3-methylbutanoate + Nicotinamide adenine dinucleotide phosphate ⇌ (S)-2-Acetolactate + H+ + Nicotinamide adenine dinucleotide phosphate - reduced  (cytosol)
   Genes: contig00004_21

3. Acyl CoA dehydrogenase  isobutyryl CoA (ACOADH2), EC 1.3.99.2
   2 Isobutyryl-CoA + O2 → 2 2-Methylprop-2-enoyl-CoA + 2 H2O  (cytosol)

4. Dihydroxy-acid dehydratase (2,3-dihydroxy-3-methylbutanoate) (DHAD1), EC 4.2.1.9
   (R)-2,3-Dihydroxy-3-methylbutanoate → 3-Methyl-2-oxobutanoate + H2O  (cytosol)
   Genes: contig00043_35

5. 2-isopropylmalate synthase (IPPS), EC 2.3.3.13
   3-Methyl-2-oxobutanoate + Acetyl-CoA + H2O → 3-Carboxy-3-hydroxy-4-methylpentanoate + Coenzyme A + H+  (cytosol)
   Genes: contig00001_34 or contig00004_22 or contig00010_10

6. 2-isopropylmalate hydratase (IPPMIb), EC 4.2.1.33
   2-Isopropylmaleate + H2O ⇌ 3-Carboxy-3-hydroxy-4-methylpentanoate  (cytosol)
   Genes: contig00011_29 and contig00011_30

7. Valine transaminase (VALTA), EC 2.6.1.42, 2.6.1.6
   2-Oxoglutarate + L-Valine ⇌ 3-Methyl-2-oxobutanoate + L-Glutamate  (cytosol)
   Genes: contig00021_73

8. Isoleucine transaminase (ILETA), EC 2.6.1.42
   2-Oxoglutarate + L-Isoleucine ⇌ (S)-3-Methyl-2-oxopentanoate + L-Glutamate  (cytosol)
   Genes: contig00021_73

9. Leucine transaminase (LEUTA), EC 2.6.1.42, 2.6.1.6, 2.6.1.67
   2-Oxoglutarate + L-Leucine ⇌ 4-Methyl-2-oxopentanoate + L-Glutamate  (cytosol)
   Genes: contig00021_73

10. 3-isopropylmalate dehydrogenase (IPMD), EC 1.1.1.85
   3-Carboxy-2-hydroxy-4-methylpentanoate + Nicotinamide adenine dinucleotide → 3-Carboxy-4-methyl-2-oxopentanoate + H+ + Nicotinamide adenine dinucleotide - reduced  (cytosol)
   Genes: contig00004_23

11. 2-Oxo-4-methyl-3-carboxypentanoate decarboxylation (OMCDC), EC 1.1.1.85
   3-Carboxy-4-methyl-2-oxopentanoate + H+ → 4-Methyl-2-oxopentanoate + CO2  (cytosol)
   Genes: none (spontaneous)

12. 3-isopropylmalate dehydratase (IPPMIa), EC 4.2.1.33
   3-Carboxy-2-hydroxy-4-methylpentanoate ⇌ 2-Isopropylmaleate + H2O  (cytosol)
   Genes: contig00011_29 and contig00011_30

13. Methylmalonate semialdehyde dehydrogenase (MMSAD1), EC 1.2.1.27
   2-Methyl-3-oxopropanoate + Coenzyme A + Nicotinamide adenine dinucleotide → CO2 + Nicotinamide adenine dinucleotide - reduced + Propanoyl-CoA  (cytosol)

14. L-threonine deaminase (THRD_L), EC 4.3.1.19
   L-Threonine → 2-Oxobutanoate + Ammonium  (cytosol)
   Genes: contig00044_32

15. 2-aceto-2-hydroxybutanoate synthase (ACHBS), EC 2.2.1.6
   2-Oxobutanoate + H+ + Pyruvate → (S)-2-Aceto-2-hydroxybutanoate + CO2  (cytosol)
   Genes: contig00001_380 or contig00004_19 or contig00004_20 or contig00013_5 or (contig00004_19 and contig00004_20)

16. Ketol-acid reductoisomerase (2-Acetolactate) (KARA2), EC 1.1.1.86
   (S)-2-Aceto-2-hydroxybutanoate + H+ + Nicotinamide adenine dinucleotide phosphate - reduced ⇌ (R)-2,3-Dihydroxy-3-methylpentanoate + Nicotinamide adenine dinucleotide phosphate  (cytosol)
   Genes: contig00004_21

17. Dihydroxy-acid dehydratase (2,3-dihydroxy-3-methylpentanoate) (DHAD2), EC 4.2.1.9
   (R)-2,3-Dihydroxy-3-methylpentanoate → (S)-3-Methyl-2-oxopentanoate + H2O  (cytosol)
   Genes: contig00043_35

18. Isoleucine biosynthesi step i (ilvg)
   2-Oxobutanoate + Hydroxy ethyl Thiamin diphosphate → (S)-2-Aceto-2-hydroxybutanoate + Thiamine diphosphate  (cytosol)
   Genes: contig00013_5